filtered-Reactions.tbl (DriesClose/Validation-PaRMMoSaHN): anaerobic energy metabolism (invertebrates, cytosol)
Organism: an organism or community that the file does not name
16 reactions and 4 genes.

- H+ + ADP + Phosphoenolpyruvate -> Pyruvate + ATP in the cytosol. ATP:pyruvate 2-O-phosphotransferase (EC 2.7.1.40), encoded by BPNJPA_08920.
- 2-Oxoglutarate + L-Aspartate <-> L-Glutamate + Oxaloacetate in the cytosol. L-Aspartate:2-oxoglutarate aminotransferase (EC 2.6.1.1), encoded by BPNJPA_14310.
- 2-Oxoglutarate + L-Phenylalanine <-> L-Glutamate + Phenylpyruvate in the cytosol. L-Phenylalanine:2-oxoglutarate aminotransferase (EC 2.6.1.1, 2.6.1.57, 2.6.1.27), encoded by BPNJPA_09290 or BPNJPA_14310.
- 2-Oxoglutarate + L-Tyrosine <-> L-Glutamate + p-hydroxyphenylpyruvate in the cytosol. L-Tyrosine:2-oxoglutarate aminotransferase (EC 2.6.1.1), encoded by BPNJPA_09290 or BPNJPA_14310.
- 2-Oxoglutarate + L-Cysteine <-> L-Glutamate + Mercaptopyruvate in the cytosol. L-Cysteine:2-oxoglutarate aminotransferase (EC 2.6.1.1), encoded by BPNJPA_14310.
- 2-Oxoglutarate + L-Cysteate <-> L-Glutamate + 3-Sulfopyruvate in the cytosol. L-Cysteate:2-oxoglutarate aminotransferase (EC 2.6.1.1), encoded by BPNJPA_14310.
- 2-Oxoglutarate + 3-Sulfinoalanine <-> L-Glutamate + 3-Sulfinopyruvate in the cytosol. 3-Sulfino-L-alanine:2-oxoglutarate aminotransferase (EC 2.6.1.1), encoded by BPNJPA_14310.
- 2-Oxoglutarate + (2S,4R)-2-amino-4-hydroxypentanedioate <-> L-Glutamate + (2R)-2-hydroxy-4-oxopentanedioate in the cytosol. L-erythro-4-Hydroxyglutamate:2-oxoglutarate aminotransferase (EC 2.6.1.1), encoded by BPNJPA_14310.
- L-Alanine <-> D-Alanine in the cytosol. alanine racemase (EC 5.1.1.10, 5.1.1.1), encoded by BPNJPA_09070.
- H+ + Phosphoenolpyruvate + GDP -> Pyruvate + GTP in the cytosol. GTP:pyruvate 2-O-phosphotransferase (EC 2.7.1.40), encoded by BPNJPA_08920.
- H+ + Phosphoenolpyruvate + CDP -> Pyruvate + CTP in the cytosol. CTP:pyruvate 2-O-phosphotransferase (EC 2.7.1.40), encoded by BPNJPA_08920.
- H+ + UDP + Phosphoenolpyruvate -> Pyruvate + UTP in the cytosol. UTP:pyruvate 2-O-phosphotransferase (EC 2.7.1.40), encoded by BPNJPA_08920.
- H+ + Phosphoenolpyruvate + IDP -> Pyruvate + ITP in the cytosol. ITP:pyruvate 2-O-phosphotransferase (EC 2.7.1.40), encoded by BPNJPA_08920.
- H+ + Phosphoenolpyruvate + dADP -> Pyruvate + dATP in the cytosol. dATP:pyruvate 2-O-phosphotransferase (EC 2.7.1.40), encoded by BPNJPA_08920.
- H+ + Phosphoenolpyruvate + dGDP -> Pyruvate + dGTP in the cytosol. dGTP:pyruvate 2-O-phosphotransferase (EC 2.7.1.40), encoded by BPNJPA_08920.
- H+ + Phosphoenolpyruvate + NDP -> Pyruvate + NTP in the cytosol. NTP:pyruvate O2-phosphotransferase (EC 2.7.1.40), encoded by BPNJPA_08920.